Glyoxylate and dicarboxylate metabolism in Anaeromassilibacillus senegalensis
Subsystem of 1673717.0 (lanl/friendlyNets), a genome-scale metabolic model of Anaeromassilibacillus senegalensis. It holds 4 reactions and 6 genes.
The model file names no subsystems; reactions are grouped by the subsystem or pathway that their identifiers have in BiGG, VMH, KEGG or MetaCyc, so a group may be only a fragment of its pathway.

1. (3R)-3-Hydroxybutanoyl-CoA hydro-lyase (rxn02168_c0), EC 4.2.1.55
   (R)-3-Hydroxybutanoyl-CoA <-> Crotonyl-CoA + H2O  (cytosol)
   Genes: WP_050698235.1

2. (R,R)-tartrate hydro-lyase (oxaloacetate-forming) (rxn00245_c0), EC 4.2.1.32
   Tartrate -> H2O + Oxaloacetate  (cytosol)
   Genes: WP_050697768.1 or WP_050697433.1

3. hydrogen-peroxide:hydrogen-peroxide oxidoreductase (rxn00006_c0), EC 1.11.1.21, 1.11.1.6
   2 H2O + O2 -> 2 H2O2  (cytosol)
   Genes: WP_050699064.1

4. 2-Phosphoglycolate phosphohydrolase (rxn00980_c0), EC 3.1.3.18
   2-Phosphoglycolate + H2O -> Glycolate + Phosphate  (cytosol)
   Genes: WP_050699109.1 or WP_050696642.1

Genes: WP_050698235.1, WP_050697768.1, WP_050697433.1, WP_050699064.1, WP_050699109.1, WP_050696642.1